Roseibacterium-elongatum (paromita98/RECONSTRUCTION-OF-GENOME-SCALE-METABOLIC-MODEL): oxalate degradation III
Organism: Roseicyclus elongatus
4 reactions and 2 genes.

reaction | equation | compartment | EC | gene rule | PMID
Glyoxylate:NADP+ oxidoreductase (CoA-oxalylating) | Glyoxalate + NADP + CoA ⇌ NADPH + Oxalyl-CoA | cytosol | 1.2.1.17 | - | -
Succinyl-CoA:oxalate CoA-transferase | H+ + Oxalate + Succinyl-CoA ⇌ Succinate + Oxalyl-CoA | cytosol | 2.8.3.2 | NZ_CP004372_1_2137017_2135878 or NZ_CP004372_1_842829_841726 | -
oxalyl-CoA carboxy-lyase (formyl-CoA-forming) | H+ + Oxalyl-CoA → CO2 + Formyl-CoA | cytosol | 4.1.1.8 | - | -
Formyl-CoA hydrolase | H2O + Formyl-CoA → 2 H+ + CoA + Formate | cytosol | 3.1.2.10 | - | -